NT5013 (franciscozorrilla/melanie_screen_GEMs): Murein Biosynthesis
Organism: an organism or community that the file does not name
9 reactions and 3 genes.
The model file names no subsystems; reactions are grouped by the subsystem or pathway that their identifiers have in BiGG, VMH, KEGG or MetaCyc, so a group may be only a fragment of its pathway.

- H2O + Two linked disacharide pentapeptide and tripeptide murein units (uncrosslinked, middle of chain) → D-Alanine + Two linked disacharide tetrapeptide and tripeptide murein units (uncrosslinked, middle of chain) in the periplasm. Murein D,D-carboxypeptidase (murein5p3p) (periplasm) (EC 3.4.16.4), no gene assigned.
- H2O + Two linked disacharide tetrapeptide and tripeptide murein units (uncrosslinked, middle of chain) → D-Alanine + Two linked disacharide tripeptide murein units (uncrosslinked, middle of chain) in the periplasm. Murein L,D-carboxypeptidase (murein4p3p) (periplasm) (EC 3.4.17.13), no gene assigned.
- 2 Undecaprenyl-diphospho-N-acetylmuramoyl-(N-acetylglucosamine)-L-ala-D-glu-meso-2,6-diaminopimeloyl-D-ala-D-ala [cytosol] → 2 H+ [cytosol] + 2 Undecaprenyl diphosphate [cytosol] + Two linked disacharide pentapeptide murein units (uncrosslinked, middle of chain) [periplasm]. Murein polymerizing transglycosylase, encoded by NZ_CABKNR010000015_1_115 or NZ_CABKNR010000016_1_301.
- Two linked disacharide pentapeptide murein units (uncrosslinked, middle of chain) → D-Alanine + Two disacharide linked murein units, pentapeptide crosslinked tetrapeptide (A2pm->D-ala) (middle of chain) in the periplasm. Murein crosslinking transpeptidase 1A:(A2pm->D-ala) (periplasm), encoded by NZ_CABKNR010000016_1_51.
- H2O + Two disacharide linked murein units, pentapeptide crosslinked tetrapeptide (A2pm->D-ala) (middle of chain) → D-Alanine + Two disacharide linked murein units, tetrapeptide corsslinked tetrapeptide (A2pm->D-ala) (middle of chain) in the periplasm. Murein D,D-carboxypeptidase (murein5px4p) (periplasm) (EC 3.4.16.4), no gene assigned.
- Two linked disacharide pentapeptide murein units (uncrosslinked, middle of chain) → D-Alanyl-D-alanine + Two disacharide linked murein units, pentapeptide corsslinked tripeptide (A2pm->A2pm) (middle of chain) in the periplasm. Murein crosslinking transpeptidase 1B:(A2pm->A2pm) (periplasm), encoded by NZ_CABKNR010000016_1_51.
- H2O + Two disacharide linked murein units, pentapeptide corsslinked tripeptide (A2pm->A2pm) (middle of chain) → D-Alanyl-D-alanine + Two disacharide linked murein units, tripeptide crosslinked tripeptide (A2pm->A2pm) (middle of chain) in the periplasm. Murein L,D-carboxypeptidase (murein5px3p) (periplasm) (EC 3.4.17.13), no gene assigned.
- H2O + Two linked disacharide pentapeptide murein units (uncrosslinked, middle of chain) → D-Alanine + Two linked disacharide pentapeptide and tetrapeptide murein units (uncrosslinked, middle of chain) in the periplasm. Murein D,D-carboxypeptidase (murein5p5p) (periplasm) (EC 3.4.16.4), no gene assigned.
- H2O + Two linked disacharide pentapeptide and tetrapeptide murein units (uncrosslinked, middle of chain) → D-Alanine + Two linked disacharide tetrapeptide murein units (uncrosslinked, middle of chain) in the periplasm. Murein D,D-carboxypeptidase (murein5p4p) (periplasm) (EC 3.4.16.4), no gene assigned.